Path2Models BMID000000140764: Lysine biosynthesis
Organism: Thermosipho africanus (strain TCF52B)
15 reactions and 24 genes.
The model assigns no subsystems; reactions are grouped by the KEGG pathway of their KEGG reaction, so a group may be only a fragment of its pathway. Arrows are two-way because the pipeline did not curate directions.

1. ATP:L-aspartate 4-phosphotransferase, EC 2.7.2.4
   ATP + L-aspartate(1-) <-> 4-phosphonato-L-aspartic acid(2-) + ADP  (intracellular)
   Genes: THA_1099 or THA_175 or MetaCyc_GJOH_180_MONOMER or MetaCyc_GJOH_1131_MONOMER
   KEGG R00480

2. L-Aspartate-4-semialdehyde:NADP+ oxidoreductase (phosphorylating), EC 1.2.1.11
   H(+) + 4-phosphonato-L-aspartic acid(2-) + NADPH <-> L-aspartate 4-semialdehyde + NADP(+) + phosphate  (intracellular)
   Genes: THA_170 or MetaCyc_GJOH_175_MONOMER
   KEGG R02291

3. L-aspartate-4-semialdehyde hydro-lyase [adding pyruvate and cyclizing; (2S,4S)-4-hydroxy-2,3,4,5-tetrahydrodipicolinate-forming], EC 4.3.3.-, 4.3.3.7
   pyruvate + L-aspartate 4-semialdehyde <-> H(+) + H2O + (4S)-4-hydroxy-2,3,4,5-tetrahydro-(2S)-dipicolinate  (intracellular)
   Genes: THA_172 or MetaCyc_GJOH_177_MONOMER
   KEGG R10147

4. L-homoserine:NADP+ oxidoreductase, EC 1.1.1.3
   H(+) + L-aspartate 4-semialdehyde + NADPH <-> L-homoserine zwitterion + NADP(+)  (intracellular)
   Genes: MetaCyc_GJOH_1131_MONOMER
   KEGG R01775

5. 2,3,4,5-Tetrahydrodipicolinate:NADP+ oxidoreductase, EC 1.3.1.26
   H(+) + NADPH + (S)-2,3-dihydrodipicolinate <-> (S)-2,3,4,5-tetrahydrodipicolinate(2-) + NADP(+)  (intracellular)
   Genes: THA_1160 or THA_173
   KEGG R04199

6. 2,3,4,5-Tetrahydrodipicolinate:NAD+ oxidoreductase, EC 1.3.1.26
   H(+) + NADH(2-) + (S)-2,3-dihydrodipicolinate <-> (S)-2,3,4,5-tetrahydrodipicolinate(2-) + NAD(+)  (intracellular)
   Genes: THA_1160 or THA_173
   KEGG R04198

7. Succinyl-CoA:2,3,4,5-tetrahydropyridine-2,6-dicarboxylate N-succinyltransferase, EC 2.3.1.117
   H2O + (S)-2,3,4,5-tetrahydrodipicolinate(2-) + succinyl-CoA(5-) <-> CoA + L-2-succinylamino-6-oxoheptanedioate(3-)  (intracellular)
   Genes: THA_174
   KEGG R04365

8. N-Succinyl-L-2,6-diaminoheptanedioate:2-oxoglutarate amino-transferase, EC 2.6.1.17
   L-2-succinylamino-6-oxoheptanedioate(3-) + L-glutamate <-> N-(3-carboxylatopropionyl)-LL-2,6-diaminopimelate(2-) + 2-oxoglutarate  (intracellular)
   Genes: MetaCyc_GJOH_181_MONOMER
   KEGG R04475

9. N-Succinyl-LL-2,6-diaminoheptanedioate amidohydrolase, EC 3.5.1.18
   succinate(2-) + (2S,6S)-2,6-diaminopimelic acid dizwitterion <-> N-(3-carboxylatopropionyl)-LL-2,6-diaminopimelate(2-) + H2O  (intracellular)
   Genes: THA_188 or THA_1929 or MetaCyc_GJOH_1969_MONOMER
   KEGG R02734

10. R04336, EC 3.5.99.-
   H(+) + H2O + (S)-2,3,4,5-tetrahydrodipicolinate(2-) <-> (S)-2-amino-6-oxopimelate  (intracellular)
   KEGG R04336

11. UDP-N-acetylmuramoyl-L-alanyl-D-glutamyl-meso-2,6-diaminoheptanedioate:D-alanyl-D-alanine ligase(ADP-forming), EC 6.3.2.10, 6.3.2.15
   H(+) + UDP-N-acetylmuramoyl-L-alanyl-D-glutamyl-6-carboxy-L-lysyl-D-alanyl-D-alanine + ADP + phosphate <-> UDP-N-acetylmuramoyl-L-alanyl-D-gamma-glutamyl-meso-2,6-diaminoheptanedioate(4-) + ATP + D-alanyl-D-alanine  (intracellular)
   Genes: THA_790 or MetaCyc_GJOH_813_MONOMER
   KEGG R04617

12. UDP-N-acetylmuramoyl-L-alanyl-D-glutamate:(L)-meso-2,6-diaminoheptanedioate gamma-ligase (ADP-forming), EC 6.3.2.13
   H(+) + UDP-N-acetylmuramoyl-L-alanyl-D-gamma-glutamyl-meso-2,6-diaminoheptanedioate(4-) + ADP + phosphate <-> ATP + meso-2,6-diaminopimelic acid dizwitterion + UDP-N-acetylmuramoyl-L-alanyl-D-glutamate(4-)  (intracellular)
   Genes: THA_899 or MetaCyc_GJOH_925_MONOMER
   KEGG R02788

13. LL-2,6-Diaminoheptanedioate 2-epimerase, EC 5.1.1.7
   (2S,6S)-2,6-diaminopimelic acid dizwitterion <-> meso-2,6-diaminopimelic acid dizwitterion  (intracellular)
   Genes: THA_171 or MetaCyc_GJOH_176_MONOMER
   KEGG R02735

14. meso-2,6-diaminoheptanedioate carboxy-lyase (L-lysine-forming), EC 4.1.1.20
   H(+) + meso-2,6-diaminopimelic acid dizwitterion <-> CO(2) + L-lysinium(1+)  (intracellular)
   Genes: THA_1325 or MetaCyc_GJOH_1359_MONOMER
   KEGG R00451

15. N6-Acetyl-LL-2,6-diaminoheptanedioate amidohydrolase, EC 3.5.1.47
   acetate + (2S,6S)-2,6-diaminopimelic acid dizwitterion <-> N-acetyl-LL-2,6-diaminopimelate(1-) + H2O  (intracellular)
   Genes: THA_1326
   KEGG R02733

Genes: THA_1099, THA_175, MetaCyc_GJOH_180_MONOMER, MetaCyc_GJOH_1131_MONOMER, THA_170, MetaCyc_GJOH_175_MONOMER, THA_790, MetaCyc_GJOH_813_MONOMER, THA_172, MetaCyc_GJOH_177_MONOMER, THA_1160, THA_173, THA_174, THA_1326, THA_188, THA_1929, MetaCyc_GJOH_1969_MONOMER, THA_171, MetaCyc_GJOH_176_MONOMER, THA_1325, MetaCyc_GJOH_1359_MONOMER, THA_899, MetaCyc_GJOH_925_MONOMER, MetaCyc_GJOH_181_MONOMER